ModelinRefCondition_pre5 (SystemsBioinformatics/cbmpy): Glyoxylate and dicarboxylate metabolism
Organism: an organism or community that the file does not name
5 reactions.
The model file names no subsystems; reactions are grouped by the subsystem or pathway that their identifiers have in BiGG, VMH, KEGG or MetaCyc, so a group may be only a fragment of its pathway.

reaction | equation | compartment | EC | gene rule | PMID
DDPGA: 2-dehydro-3-deoxy-phosphogluconate aldolase | 4-Hydroxy-2-oxoglutarate <-> Pyruvate + Glyoxylate | cytosol | 4.1.3.16, 4.1.3.42 | - | -
SPT_syn: serine-glyoxilate aminotransferase | Glyoxylate + L-Serine <-> Glycine + Hydroxypyruvate | cytosol | 2.6.1.45 | - | -
GLXO3r: glyoxylate dehydrogenase | O2 + H2O + Glyoxylate <-> H+ + Hydrogen peroxide + Oxalate | cytosol | 1.2.3.5 | - | -
GLYCTO1: Glycolate oxidase | O2 + Glycolate -> Hydrogen peroxide + Glyoxylate | cytosol | 1.1.3.15 | - | -
FDH6pp: Formate Dehydrogenase (ferrocytochrome c6) (periplasm) | 2 Ferricytochrome c6 [periplasm] + Formate [cytosol] -> H+ [cytosol] + CO2 [cytosol] + 2 Ferrocytochrome c6 [periplasm] | several | - | - | -